A KEGG organism pathway
Organism: Vibrio ruber (Prokaryotes > Bacteria > other Gammaproteobacteria > Vibrio) (part 5 of 8)
The steps and any description are KEGG's general ones. This genome's genes are matched to them by orthology.

## Reaction sequence 73
10) Pimeloyl-[acyl-carrier protein] methyl ester <=> Pimeloyl-[acyl-carrier protein]. Pimeloyl-[acyl-carrier protein] methyl ester + H2O <=> Pimeloyl-[acyl-carrier protein] + Methanol (R09725, EC 3.1.1.85). Catalysed by pimeloyl-[acyl-carrier protein] methyl ester esterase: bioH (RND59_07395).

## Reaction sequence 74 (genes listed for only part of it)
1) Glycine <=> L-Serine. Reaction R00945 (glyA), as in step 4 of reaction sequence 27.
2) L-Serine <=> Hydroxypyruvate. L-Serine + Glyoxylate <=> Hydroxypyruvate + Glycine (R00588, EC 2.6.1.45). Catalysed by alanine-glyoxylate transaminase / serine-glyoxylate transaminase / serine-pyruvate transaminase: RND59_08170.
3) Hydroxypyruvate <=> D-Glycerate. D-Glycerate + NAD+ <=> Hydroxypyruvate + NADH + H+ (R01388, EC 1.1.1.29). Catalysed by glycerate dehydrogenase: RND59_03890.
4) D-Glycerate <=> 2-Phospho-D-glycerate. D-Glycerate + ATP <=> 2-Phospho-D-glycerate + ADP (R08572, EC 2.7.1.165). Catalysed by glycerate 2-kinase: RND59_19525.
5) 2-Phospho-D-glycerate <=> Phosphoenolpyruvate. Reaction R00658 (eno), as in step 9 of reaction sequence 13.
6) Phosphoenolpyruvate <=> Oxaloacetate. Reaction R00345 (ppc), as in step 3 of reaction sequence 71.
7) Oxaloacetate <=> (S)-Malate. Reaction R00342 (mdh), as in step 10 of reaction sequence 7.
8) (S)-Malate <=> L-Malyl-CoA. Reaction R01256. No gene is listed for this step.
9) L-Malyl-CoA <=> Glyoxylate. Reaction R00473. No gene is listed for this step.
10) Glyoxylate <=> Glycine. Reaction R00588 (RND59_08170), as in step 2 of reaction sequence 74.

## Reaction sequence 75 (genes listed for only part of it)
1) D-Ribulose 1,5-bisphosphate <=> 2-Phosphoglycolate + 3-Phospho-D-glycerate. Reaction R03140. No gene is listed for this step.
2) 2-Phosphoglycolate <=> Glycolate. 2-Phosphoglycolate + H2O <=> Glycolate + Orthophosphate (R01334, EC 3.1.3.18). Catalysed by phosphoglycolate phosphatase: RND59_04575.
3) Glycolate + Oxygen <=> Glyoxylate + Hydrogen peroxide. Reaction R00475. No gene is listed for this step.
4) Hydrogen peroxide => Oxygen. 2 Hydrogen peroxide <=> Oxygen + 2 H2O (R00009, EC 1.11.1.6). Catalysed by catalase: RND59_09005.
5) From the product of step 3: Glyoxylate + L-Glutamate <=> 2-Oxoglutarate + Glycine. Glycine + 2-Oxoglutarate <=> Glyoxylate + L-Glutamate (R00372, EC 2.6.1.44, 2.6.1.-). Catalysed by alanine-glyoxylate transaminase / serine-glyoxylate transaminase / serine-pyruvate transaminase: RND59_08170; 2-aminoadipate transaminase: RND59_00175.
  Alternative to step 5: Glyoxylate <=> Glycine. L-Alanine + Glyoxylate <=> Pyruvate + Glycine (R00369, EC 2.6.1.44, 2.6.1.-). Catalysed by alanine-glyoxylate transaminase / serine-glyoxylate transaminase / serine-pyruvate transaminase: RND59_08170; 2-aminoadipate transaminase: RND59_00175.
6) Glycine <=> L-Serine. Reaction R00945 (glyA), as in step 4 of reaction sequence 27.
7) L-Serine + Glyoxylate <=> Hydroxypyruvate + Glycine. Reaction R00588 (RND59_08170), as in step 2 of reaction sequence 74.
8) Hydroxypyruvate <=> D-Glycerate. Reaction R01388 (RND59_03890), as in step 3 of reaction sequence 74.
9) D-Glycerate <=> 3-Phospho-D-glycerate. Reaction R01514. No gene is listed for this step.
10) From the product of step 7: Glycine <=> Ammonia. Reaction R01221 (gcvP, lpdA, gcvT, gcvH), as in step 4 of reaction sequence 48.

## Reaction sequence 76 (genes listed for only part of it)
1) Uroporphyrinogen III <=> Precorrin 2. Reaction R03194 (cobA, RND59_06875), as in step 1 of reaction sequence 3.
2) Precorrin 2 <=> Precorrin 3A. S-Adenosyl-L-methionine + Precorrin 2 <=> S-Adenosyl-L-homocysteine + Precorrin 3A + H+ (R03948, EC 2.1.1.130). Catalysed by precorrin-2/cobalt-factor-2 C20-methyltransferase: RND59_16715.
3) Precorrin 3A <=> Precorrin 3B. Reaction R05217. No gene is listed for this step.
4) Precorrin 3B <=> Precorrin 4. S-Adenosyl-L-methionine + Precorrin 3B <=> S-Adenosyl-L-homocysteine + Precorrin 4 (R05180, EC 2.1.1.131). Catalysed by precorrin-3B C17-methyltransferase / cobalt-factor III methyltransferase: RND59_16730.
5) Precorrin 4 <=> Precorrin 5. S-Adenosyl-L-methionine + Precorrin 4 <=> S-Adenosyl-L-homocysteine + Precorrin 5 (R05181, EC 2.1.1.133). Catalysed by precorrin-4/cobalt-precorrin-4 C11-methyltransferase: RND59_16740.
6) Precorrin 5 <=> Precorrin 6X. Reaction R05219. No gene is listed for this step.
7) Precorrin 6X <=> Precorrin 6Y. Precorrin 6Y + NADP+ <=> Precorrin 6X + NADPH + H+ (R05150, EC 1.3.1.54). Catalysed by precorrin-6A/cobalt-precorrin-6A reductase: cobK.
8) Precorrin 6Y <=> Precorrin 8X. Reaction R05149. No gene is listed for this step.
9) Precorrin 8X <=> Hydrogenobyrinate (R05177, EC 5.4.99.61). Catalysed by precorrin-8X/cobalt-precorrin-8 methylmutase: RND59_16760.
10) Hydrogenobyrinate <=> Hydrogenobyrinate a,c diamide. Hydrogenobyrinate + 2 L-Glutamine + 2 ATP + 2 H2O <=> Hydrogenobyrinate a,c diamide + 2 Orthophosphate + 2 L-Glutamate + 2 ADP (R05224, EC 6.3.5.9). Catalysed by cobyrinic acid a,c-diamide synthase: RND59_15825.
11) Hydrogenobyrinate a,c diamide <=> Cob(II)yrinate a,c diamide. Reaction R05227. No gene is listed for this step.

## Reaction sequence 77
1) L-Valine <=> 3-Methyl-2-oxobutanoic acid. Reaction R01214 (RND59_06020, RND59_17005), as in step 5 of reaction sequence 8.
2) 3-Methyl-2-oxobutanoic acid <=> 2-Dehydropantoate. 5,10-Methylenetetrahydrofolate + 3-Methyl-2-oxobutanoic acid + H2O <=> Tetrahydrofolate + 2-Dehydropantoate (R01226, EC 2.1.2.11). Catalysed by 3-methyl-2-oxobutanoate hydroxymethyltransferase: panB (RND59_03255).
3) 2-Dehydropantoate <=> (R)-Pantoate. (R)-Pantoate + NADP+ <=> 2-Dehydropantoate + NADPH + H+ (R02472, EC 1.1.1.169). Catalysed by 2-dehydropantoate 2-reductase: panE (RND59_09995).
4) New starting compound: L-Aspartate <=> beta-Alanine. L-Aspartate <=> beta-Alanine + CO2 (R00489, EC 4.1.1.11). Catalysed by aspartate 1-decarboxylase: panP (RND59_14635).
5) (R)-Pantoate + beta-Alanine <=> Pantothenate. ATP + (R)-Pantoate + beta-Alanine <=> AMP + Diphosphate + Pantothenate (R02473, EC 6.3.2.1). Catalysed by pantoate--beta-alanine ligase: panC (RND59_03260).

## Reaction sequence 78 (genes listed for only part of it)
1) UDP <=> dUDP. Reaction R02018 (nrdA, nrdB), as in step 7 of reaction sequence 21.
2) dUDP <=> dUTP. Reaction R02331 (ndk), as in step 8 of reaction sequence 21.
3) dUTP <=> dUMP. Reaction R02100. No gene is listed for this step.
4) dUMP <=> dTMP. dUMP + 5,10-Methylenetetrahydrofolate <=> Dihydrofolate + dTMP (R02101, EC 2.1.1.45). Catalysed by thymidylate synthase: RND59_02835.
5) dTMP <=> dTDP. ATP + dTMP <=> ADP + dTDP (R02094, EC 2.7.4.9). Catalysed by dTMP kinase: tmk (RND59_11640), RND59_19000.
6) dTDP <=> dTTP. ATP + dTDP <=> ADP + dTTP (R02093, EC 2.7.4.6). Catalysed by nucleoside-diphosphate kinase: ndk.

## Reaction sequence 79 (genes listed for only part of it)
1) D-Glucose 1-phosphate <=> UDP-glucose. Reaction R00289 (galU), as in step 1 of reaction sequence 52.
2) UDP-glucose <=> UDP-glucuronate. UDP-glucose + H2O + 2 NAD+ <=> UDP-glucuronate + 2 NADH + 2 H+ (R00286, EC 1.1.1.22). Catalysed by UDPglucose 6-dehydrogenase: RND59_05240.
3) UDP-glucuronate <=> beta-D-Glucuronoside. Reaction R01383. No gene is listed for this step.
4) beta-D-Glucuronoside <=> D-Glucuronate. H2O + beta-D-Glucuronoside <=> D-Glucuronate + Alcohol (R01478, EC 3.2.1.31). Catalysed by beta-glucuronidase: uidA (RND59_18600).
5) D-Glucuronate <=> L-Gulonate. Reaction R01481. No gene is listed for this step.
6) L-Gulonate <=> L-Gulono-1,4-lactone. L-Gulono-1,4-lactone + H2O <=> L-Gulonate (R02933, EC 3.1.1.17). Catalysed by gluconolactonase: RND59_03275.
7) L-Gulono-1,4-lactone => Ascorbate. Reaction R03184 then R00647 or R10053. No gene is listed for this step.

## Reaction sequence 80 (genes listed for only part of it)
1) L-Arginine <=> N2-Succinyl-L-arginine. Succinyl-CoA + L-Arginine <=> CoA + N2-Succinyl-L-arginine (R00832, EC 2.3.1.109). Catalysed by arginine N-succinyltransferase: astA (RND59_04485), RND59_18945, astA (RND59_18950).
2) N2-Succinyl-L-arginine <=> N2-Succinyl-L-ornithine. N2-Succinyl-L-arginine + 2 H2O <=> N2-Succinyl-L-ornithine + CO2 + 2 Ammonia (R04189, EC 3.5.3.23). Catalysed by succinylarginine dihydrolase: astB (RND59_18960).
3) N2-Succinyl-L-ornithine <=> N-Succinyl-L-glutamate 5-semialdehyde. Reaction R04217. No gene is listed for this step.
4) N-Succinyl-L-glutamate 5-semialdehyde <=> N-Succinyl-L-glutamate. N-Succinyl-L-glutamate 5-semialdehyde + NAD+ + H2O <=> N-Succinyl-L-glutamate + NADH + H+ (R05049, EC 1.2.1.71). Catalysed by succinylglutamic semialdehyde dehydrogenase: astD (RND59_18955).
5) N-Succinyl-L-glutamate <=> L-Glutamate. N-Succinyl-L-glutamate + H2O <=> L-Glutamate + Succinate (R00411, EC 3.5.1.96). Catalysed by succinylglutamate desuccinylase: RND59_12720, astE (RND59_18965).

## Reaction sequence 81 (genes listed for only part of it)
1) AMP <=> IMP. Reaction R00181. No gene is listed for this step.
2) IMP <=> Inosine. IMP + H2O <=> Inosine + Orthophosphate (R01126, EC 3.1.3.5). Catalysed by 5'-nucleotidase: RND59_20030; 5'/3'-nucleotidase: surE (RND59_09190); 5'-nucleotidase / UDP-sugar diphosphatase: ushA (RND59_10660).
3) From the substrate of step 1: AMP <=> Adenosine. AMP + H2O <=> Adenosine + Orthophosphate (R00183, EC 3.1.3.5). Catalysed by 5'-nucleotidase: RND59_20030; 5'/3'-nucleotidase: surE; 5'-nucleotidase / UDP-sugar diphosphatase: ushA.
4) Adenosine <=> Inosine. Adenosine + H2O <=> Inosine + Ammonia (R01560, EC 3.5.4.4). Catalysed by purine-nucleoside/S-methyl-5'-thioadenosine phosphorylase / adenosine deaminase: pgeF (RND59_02670).
5) Inosine <=> Hypoxanthine. Inosine + Orthophosphate <=> Hypoxanthine + alpha-D-Ribose 1-phosphate (R01863, EC 2.4.2.1). Catalysed by purine-nucleoside phosphorylase: deoD (RND59_09865); purine-nucleoside/S-methyl-5'-thioadenosine phosphorylase / adenosine deaminase: pgeF.
6) Hypoxanthine <=> Xanthine. Reaction R01768 or R01769. No gene is listed for this step.
7) Xanthine <=> Urate. Reaction R02103 or R02107. No gene is listed for this step.

## Reaction sequence 82 (genes listed for only part of it)
1) L-Glutamate <=> 4-Aminobutanoate. Reaction R00261. No gene is listed for this step.
2) 4-Aminobutanoate <=> Succinate semialdehyde. 4-Aminobutanoate + 2-Oxoglutarate <=> Succinate semialdehyde + L-Glutamate (R01648, EC 2.6.1.19). Catalysed by 4-aminobutyrate aminotransferase / (S)-3-amino-2-methylpropionate transaminase / 5-aminovalerate transaminase: gabT (RND59_03740).
3) Succinate semialdehyde <=> Succinate. Succinate semialdehyde + NAD+ + H2O <=> Succinate + NADH + H+ (R00713, EC 1.2.1.16). Catalysed by succinate-semialdehyde dehydrogenase / glutarate-semialdehyde dehydrogenase: RND59_03735. Alternatively: Succinate semialdehyde + NADP+ + H2O <=> Succinate + NADPH + H+ (R00714, EC 1.2.1.16, 1.2.1.79). Catalysed by succinate-semialdehyde dehydrogenase / glutarate-semialdehyde dehydrogenase: RND59_03735.

## Reaction sequence 83 (genes listed for only part of it)
1) Tetrahydrofolate <=> 5,10-Methylenetetrahydrofolate. Reaction R00945 (glyA), as in step 4 of reaction sequence 27.
2) 5,10-Methylenetetrahydrofolate <=> 5,10-Methenyltetrahydrofolate. 5,10-Methylenetetrahydrofolate + NADP+ <=> 5,10-Methenyltetrahydrofolate + NADPH (R01220, EC 1.5.1.5). Catalysed by methylenetetrahydrofolate dehydrogenase (NADP+) / methenyltetrahydrofolate cyclohydrolase: folD (RND59_15705).
3) 5,10-Methenyltetrahydrofolate <=> 10-Formyltetrahydrofolate. 5,10-Methenyltetrahydrofolate + H2O <=> 10-Formyltetrahydrofolate + H+ (R01655, EC 3.5.4.9). Catalysed by methylenetetrahydrofolate dehydrogenase (NADP+) / methenyltetrahydrofolate cyclohydrolase: folD.
4) 10-Formyltetrahydrofolate <=> Tetrahydrofolate. Reaction R00943. No gene is listed for this step.

## Reaction sequence 84 (genes listed for only part of it)
1) Pyruvate <=> (R)-2-Methylmalate. Reaction R07399. No gene is listed for this step.
2) (R)-2-Methylmalate <=> 2-Methylmaleate. (R)-2-Methylmalate <=> 2-Methylmaleate + H2O (R03896, EC 4.2.1.35). Catalysed by 3-isopropylmalate/(R)-2-methylmalate dehydratase large subunit: leuC; 3-isopropylmalate/(R)-2-methylmalate dehydratase small subunit: leuD.
3) 2-Methylmaleate <=> D-erythro-3-Methylmalate. 2-Methylmaleate + H2O <=> D-erythro-3-Methylmalate (R03898, EC 4.2.1.35). Catalysed by 3-isopropylmalate/(R)-2-methylmalate dehydratase large subunit: leuC; 3-isopropylmalate/(R)-2-methylmalate dehydratase small subunit: leuD.
4) D-erythro-3-Methylmalate <=> 2-Oxobutanoate. 2-Oxobutanoate + CO2 + NADH + H+ <=> D-erythro-3-Methylmalate + NAD+ (R00994, EC 1.1.1.85). Catalysed by 3-isopropylmalate dehydrogenase: leuB.

## Reaction sequence 85 (genes listed for only part of it)
1) L-Methionine <=> S-Adenosyl-L-methionine. Orthophosphate + Diphosphate + S-Adenosyl-L-methionine <=> ATP + L-Methionine + H2O (R00177, EC 2.5.1.6). Catalysed by S-adenosylmethionine synthetase: metK (RND59_08835).
2) S-Adenosyl-L-methionine <=> S-Adenosyl-L-homocysteine. Reaction R10404. No gene is listed for this step.
3) S-Adenosyl-L-homocysteine <=> S-Ribosyl-L-homocysteine. S-Adenosyl-L-homocysteine + H2O <=> S-Ribosyl-L-homocysteine + Adenine (R00194, EC 3.2.2.9). Catalysed by adenosylhomocysteine nucleosidase: mtnN (RND59_09740).
4) S-Ribosyl-L-homocysteine <=> L-Homocysteine. S-Ribosyl-L-homocysteine <=> (S)-4,5-Dihydroxypentane-2,3-dione + L-Homocysteine (R01291, EC 4.4.1.21). Catalysed by S-ribosylhomocysteine lyase: luxS (RND59_09405).
5) L-Homocysteine <=> L-Cystathionine. Reaction R10305. No gene is listed for this step.
6) L-Cystathionine <=> L-Cysteine. Reaction R01001. No gene is listed for this step.

## Reaction sequence 86 (genes listed for only part of it)
1) GMP <=> Guanosine. GMP + H2O <=> Guanosine + Orthophosphate (R01227, EC 3.1.3.5). Catalysed by 5'-nucleotidase: RND59_20030; 5'/3'-nucleotidase: surE; 5'-nucleotidase / UDP-sugar diphosphatase: ushA.
2) Guanosine <=> Guanine. Guanosine + Orthophosphate <=> Guanine + alpha-D-Ribose 1-phosphate (R02147, EC 2.4.2.1). Catalysed by purine-nucleoside phosphorylase: deoD; purine-nucleoside/S-methyl-5'-thioadenosine phosphorylase / adenosine deaminase: pgeF.
3) Guanine <=> Xanthine. Guanine + H2O <=> Xanthine + Ammonia (R01676, EC 3.5.4.3). Catalysed by guanine deaminase: guaD (RND59_20255).
4) Xanthine <=> Urate. Reaction R02103 or R02107. No gene is listed for this step.

## Reaction sequence 87 (genes listed for only part of it)
1) 5-(2-Hydroxyethyl)-4-methylthiazole <=> 4-Methyl-5-(2-phosphooxyethyl)thiazole. Reaction R04448. No gene is listed for this step.
2) New starting compound: 4-Amino-5-hydroxymethyl-2-methylpyrimidine <=> 4-Amino-2-methyl-5-(phosphooxymethyl)pyrimidine. ATP + 4-Amino-5-hydroxymethyl-2-methylpyrimidine <=> ADP + 4-Amino-2-methyl-5-(phosphooxymethyl)pyrimidine (R03471, EC 2.7.1.49). Catalysed by hydroxymethylpyrimidine/phosphomethylpyrimidine kinase: thiD.
3) 4-Amino-2-methyl-5-(phosphooxymethyl)pyrimidine <=> 4-Amino-5-hydroxymethyl-2-methylpyrimidine diphosphate. Reaction R04509 (thiD), as in step 7 of reaction sequence 20.
4) 4-Amino-5-hydroxymethyl-2-methylpyrimidine diphosphate + 4-Methyl-5-(2-phosphooxyethyl)thiazole <=> Thiamin monophosphate. 4-Amino-5-hydroxymethyl-2-methylpyrimidine diphosphate + 4-Methyl-5-(2-phosphooxyethyl)thiazole <=> Diphosphate + Thiamin monophosphate (R03223, EC 2.5.1.3). Catalysed by thiamine-phosphate pyrophosphorylase: thiE.

## Reaction sequence 88 (genes listed for only part of it)
1) Dimethylallyl diphosphate + Isopentenyl diphosphate <=> Geranyl diphosphate. Dimethylallyl diphosphate + Isopentenyl diphosphate <=> Diphosphate + Geranyl diphosphate (R01658, EC 2.5.1.1). Catalysed by farnesyl diphosphate synthase: ispA (RND59_01560).
2) Geranyl diphosphate + Isopentenyl diphosphate <=> trans,trans-Farnesyl diphosphate. Geranyl diphosphate + Isopentenyl diphosphate <=> Diphosphate + trans,trans-Farnesyl diphosphate (R02003, EC 2.5.1.10). Catalysed by farnesyl diphosphate synthase: ispA.
3) trans,trans-Farnesyl diphosphate + Isopentenyl diphosphate <=> Geranylgeranyl diphosphate. Reaction R02061. No gene is listed for this step.

## Reaction sequence 89
1) Starch <=> D-Glucose 1-phosphate. Starch + Orthophosphate <=> Amylose + D-Glucose 1-phosphate (R02111, EC 2.4.1.1). Catalysed by glycogen phosphorylase: RND59_12845, RND59_17660; 4-alpha-glucanotransferase: malQ (RND59_12850), malQ (RND59_17655).
2) D-Glucose 1-phosphate <=> D-Glucose 6-phosphate (R08639, EC 5.4.2.2). Catalysed by phosphoglucomutase: pgm (RND59_11015).

## Further reactions
  3-Hydroxypropionyl-CoA <=> Propenoyl-CoA. 3-Hydroxypropionyl-CoA <=> Propenoyl-CoA + H2O (R03045, EC 4.2.1.17). Catalysed by 3-hydroxyacyl-CoA dehydrogenase / enoyl-CoA hydratase / 3-hydroxybutyryl-CoA epimerase: fadJ; 3-hydroxyacyl-CoA dehydrogenase / enoyl-CoA hydratase / 3-hydroxybutyryl-CoA epimerase / enoyl-CoA isomerase: fadB.
  Propenoyl-CoA <=> Propanoyl-CoA. Propanoyl-CoA + NADP+ <=> Propenoyl-CoA + NADPH + H+ (R00919, EC 1.3.1.-). Catalysed by acrylyl-CoA reductase (NADPH): RND59_09070.
  2-Hydroxymuconate <=> gamma-Oxalocrotonate (R03966, EC 5.3.2.6). Catalysed by 4-oxalocrotonate tautomerase: RND59_00300.
  2-Hydroxy-2,4-pentadienoate <=> 4-Hydroxy-2-oxopentanoate. 2-Hydroxy-2,4-pentadienoate + H2O <=> 4-Hydroxy-2-oxopentanoate (R02601, EC 4.2.1.80). Catalysed by 2-keto-4-pentenoate hydratase: RND59_09585.
  Acetaldehyde <=> Acetyl-CoA. Acetaldehyde + CoA + NAD+ <=> Acetyl-CoA + NADH + H+ (R00228, EC 1.2.1.10). Catalysed by acetaldehyde dehydrogenase / alcohol dehydrogenase: adhE (RND59_11565).
  2-Hydroxy-5-methyl-cis,cis-muconate <=> 2-Oxo-5-methyl-cis-muconate (R05389, EC 5.3.2.6). Catalysed by 4-oxalocrotonate tautomerase: RND59_00300.
  3-Oxo-OPC8-CoA <=> OPC6-CoA. OPC6-CoA + Acetyl-CoA <=> CoA + 3-Oxo-OPC8-CoA (R07891, EC 2.3.1.16). Catalysed by acetyl-CoA acyltransferase: fadI, fadA.
  3-Oxo-OPC6-CoA <=> OPC4-CoA. OPC4-CoA + Acetyl-CoA <=> CoA + 3-Oxo-OPC6-CoA (R07895, EC 2.3.1.16). Catalysed by acetyl-CoA acyltransferase: fadI, fadA.
  3-Oxo-OPC4-CoA <=> (+)-7-Isojasmonic acid CoA. (+)-7-Isojasmonic acid CoA + Acetyl-CoA <=> CoA + 3-Oxo-OPC4-CoA (R07899, EC 2.3.1.16). Catalysed by acetyl-CoA acyltransferase: fadI, fadA.
  Acetoacetyl-CoA <=> (R)-3-Hydroxybutanoyl-CoA. (R)-3-Hydroxybutanoyl-CoA + NADP+ <=> Acetoacetyl-CoA + NADPH + H+ (R01977, EC 1.1.1.36). Catalysed by acetoacetyl-CoA reductase: RND59_20540.
  2-Oxoglutarate <=> L-Glutamate. L-Glutamate + NADP+ + H2O <=> 2-Oxoglutarate + Ammonia + NADPH + H+ (R00248, EC 1.4.1.13). Catalysed by glutamate synthase (NADPH) large chain: gltB (RND59_09750), gltB (RND59_09760); glutamate synthase (NADPH) small chain: RND59_09745, RND59_09755.
  D-Erythrose 4-phosphate + Glycerone phosphate <=> Sedoheptulose 1,7-bisphosphate. Sedoheptulose 1,7-bisphosphate <=> Glycerone phosphate + D-Erythrose 4-phosphate (R01829, EC 4.1.2.13). Catalysed by fructose-bisphosphate aldolase, class II: RND59_01810, fbaA.
  S-Adenosylmethioninamine <=> 5'-Methylthioadenosine. S-Adenosylmethioninamine + Putrescine <=> 5'-Methylthioadenosine + Spermidine (R01920, EC 2.5.1.16). Catalysed by spermidine synthase: RND59_18115.
  5'-Methylthioadenosine <=> 5-Methylthio-D-ribose. 5'-Methylthioadenosine + H2O <=> Adenine + 5-Methylthio-D-ribose (R01401, EC 3.2.2.9). Catalysed by adenosylhomocysteine nucleosidase: mtnN.
  5'-Methylthioadenosine <=> S-Methyl-5-thio-D-ribose 1-phosphate. 5'-Methylthioadenosine + Orthophosphate <=> Adenine + S-Methyl-5-thio-D-ribose 1-phosphate (R01402, EC 2.4.2.28). Catalysed by purine-nucleoside/S-methyl-5'-thioadenosine phosphorylase / adenosine deaminase: pgeF.
  4-Methylthio-2-oxobutanoic acid <=> L-Methionine. 4-Methylthio-2-oxobutanoic acid + L-Glutamate <=> L-Methionine + 2-Oxoglutarate (R07396, EC 2.6.1.57). Catalysed by aromatic-amino-acid transaminase: RND59_13030, RND59_16920.
  trans-Anhydromevalonate 5-phosphate <=> Isopentenyl phosphate. trans-Anhydromevalonate 5-phosphate <=> Isopentenyl phosphate + CO2 (R12895, EC 4.1.1.126). Catalysed by flavin prenyltransferase: RND59_04095, RND59_17615.
  Chorismate <=> 2-Amino-2-deoxyisochorismate. 2-Amino-2-deoxyisochorismate + L-Glutamate <=> Chorismate + L-Glutamine (R08956, EC 2.6.1.86). Catalysed by 2-amino-4-deoxychorismate synthase: RND59_07995.
  2-Amino-2-deoxyisochorismate <=> (5S,6S)-6-Amino-5-hydroxycyclohexa-1,3-diene-1-carboxylate. 2-Amino-2-deoxyisochorismate + H2O <=> (5S,6S)-6-Amino-5-hydroxycyclohexa-1,3-diene-1-carboxylate + Pyruvate (R11463, EC 3.3.2.15). Catalysed by trans-2,3-dihydro-3-hydroxyanthranilic acid synthase: RND59_08000.
  5-Aminopentanoate <=> 5-Oxopentanoate. 5-Aminopentanoate + 2-Oxoglutarate <=> 5-Oxopentanoate + L-Glutamate (R02274, EC 2.6.1.48). Catalysed by 4-aminobutyrate aminotransferase / (S)-3-amino-2-methylpropionate transaminase / 5-aminovalerate transaminase: gabT.
  5-Oxopentanoate <=> Glutarate. 5-Oxopentanoate + NAD+ + H2O <=> Glutarate + NADH + H+ (R02401, EC 1.2.1.20). Catalysed by succinate-semialdehyde dehydrogenase / glutarate-semialdehyde dehydrogenase: RND59_03735.
  L-Lysine <=> D-Lysine (R00460, EC 5.1.1.10). Catalysed by amino-acid racemase: RND59_17590.
  L-2-Aminoadipate <=> 2-Oxoadipate. L-2-Aminoadipate + 2-Oxoglutarate <=> 2-Oxoadipate + L-Glutamate (R01939, EC 2.6.1.39). Catalysed by 2-aminoadipate transaminase: RND59_00175.
  (R)-2-Hydroxyglutarate <=> 2-Oxoglutarate (R13036, EC 1.1.-.-). Catalysed by (R)-2-hydroxyglutarate dehydrogenase: RND59_14390.
  4-Methoxy-2,2'-bipyrrole-5-carbaldehyde + 2-Undecylpyrrole <=> Undecylprodigiosin. 4-Methoxy-2,2'-bipyrrole-5-carbaldehyde + 2-Undecylpyrrole + ATP <=> Undecylprodigiosin + ADP + Orthophosphate (R11673). Catalysed by prodigiosin/undecylprodigiosin synthetase: RND59_13780.
  Uridine <=> alpha-D-Ribose 1-phosphate. Uridine + Orthophosphate <=> Uracil + alpha-D-Ribose 1-phosphate (R01876, EC 2.4.2.3). Catalysed by uridine phosphorylase: udp (RND59_01025).
  D-Xylulose <=> D-Xylulose 5-phosphate. ATP + D-Xylulose <=> ADP + D-Xylulose 5-phosphate (R01639, EC 2.7.1.17). Catalysed by xylulokinase: xylB (RND59_19460).
  trans-3-Hydroxycinnamate <=> trans-2,3-Dihydroxycinnamate. trans-3-Hydroxycinnamate + Oxygen + NADH + H+ <=> trans-2,3-Dihydroxycinnamate + H2O + NAD+ (R06787, EC 1.14.13.127). Catalysed by 3-(3-hydroxy-phenyl)propionate hydroxylase: RND59_09580.
  (GlcA)2 (GlcNAc)1 (S)1 <=> (GlcA)1 (GlcNAc)1 (S)1. G13040 + H2O <=> G09660 + D-Glucuronate (R07818, EC 3.2.1.31). Catalysed by beta-glucuronidase: uidA.
  5-Carboxy-2-pentenoyl-CoA <=> (3S)-3-Hydroxyadipyl-CoA. 5-Carboxy-2-pentenoyl-CoA + H2O <=> (3S)-3-Hydroxyadipyl-CoA (R06942, EC 4.2.1.17). Catalysed by 3-hydroxyacyl-CoA dehydrogenase / enoyl-CoA hydratase / 3-hydroxybutyryl-CoA epimerase: fadJ; 3-hydroxyacyl-CoA dehydrogenase / enoyl-CoA hydratase / 3-hydroxybutyryl-CoA epimerase / enoyl-CoA isomerase: fadB.
  (3S)-3-Hydroxyadipyl-CoA <=> 3-Oxoadipyl-CoA. (3S)-3-Hydroxyadipyl-CoA + NAD+ <=> 3-Oxoadipyl-CoA + NADH + H+ (R06941, EC 1.1.1.35). Catalysed by 3-hydroxyacyl-CoA dehydrogenase / enoyl-CoA hydratase / 3-hydroxybutyryl-CoA epimerase: fadJ; 3-hydroxyacyl-CoA dehydrogenase / enoyl-CoA hydratase / 3-hydroxybutyryl-CoA epimerase / enoyl-CoA isomerase: fadB.
  3-Oxoadipyl-CoA <=> Succinyl-CoA. Succinyl-CoA + Acetyl-CoA <=> CoA + 3-Oxoadipyl-CoA (R00829, EC 2.3.1.16). Catalysed by acetyl-CoA acyltransferase: fadI, fadA.
  Coproporphyrin III <=> Fe-coproporphyrin III. Fe-coproporphyrin III + 2 H+ <=> Coproporphyrin III + Fe2+ (R11329, EC 4.99.1.9). Catalysed by protoporphyrin/coproporphyrin ferrochelatase: hemH.
  L-Leucine <=> 4-Methyl-2-oxopentanoate. L-Leucine + 2-Oxoglutarate <=> 4-Methyl-2-oxopentanoate + L-Glutamate (R01090, EC 2.6.1.42). Catalysed by branched-chain amino acid aminotransferase: RND59_06020, RND59_17005.
  Pyruvate <=> L-Alanine. L-Alanine + 2-Oxoglutarate <=> Pyruvate + L-Glutamate (R00258, EC 2.6.1.2). Catalysed by alanine-synthesizing transaminase: RND59_00430.
  N-Acetyl-L-citrulline <=> L-Citrulline. N-Acetyl-L-citrulline + H2O <=> Acetate + L-Citrulline (R09107, EC 3.5.1.16). Catalysed by acetylornithine deacetylase: argE.
  Anthraniloyl-CoA <=> 2-Methylquinolin-4-ol. Anthraniloyl-CoA + 2 Malonyl-CoA <=> 2-Methylquinolin-4-ol + 3 CO2 + 3 CoA (R12049, EC 2.3.1.-). Catalysed by acyl carrier protein: RND59_11315, acpP (RND59_11620).
  Indoleglycerol phosphate <=> Indole. Indoleglycerol phosphate <=> Indole + D-Glyceraldehyde 3-phosphate (R02340, EC 4.2.1.20). Catalysed by tryptophan synthase alpha chain: trpA; tryptophan synthase beta chain: trpB.
  Acetate <=> Acetyl-CoA. ATP + Acetate + CoA <=> AMP + Diphosphate + Acetyl-CoA (R00235, EC 6.2.1.1). Catalysed by acetyl-CoA synthetase: acs (RND59_07545).
  CO2 <=> Formate. CO2 + Hydrogen <=> Formate (R12754, EC 1.17.98.5). Catalysed by formate dehydrogenase (hydrogenase) / hydrogen-dependent carbon dioxide reductase: fdhF (RND59_08240).
  5,10-Methylenetetrahydrofolate <=> 5-Methyltetrahydrofolate. 5-Methyltetrahydrofolate + NAD+ <=> 5,10-Methylenetetrahydrofolate + NADH + H+ (R07168, EC 1.5.1.54). Catalysed by methylenetetrahydrofolate reductase (NADH): metF (RND59_04850).
  L-4-Hydroxyphenylglycine + L-Arginine + L-Serine <=> Nocardicin G. 5 ATP + 3 L-4-Hydroxyphenylglycine + L-Arginine + L-Serine + H2O <=> 5 AMP + 5 Diphosphate + Nocardicin G + L-4-Hydroxyphenylglycyl-L-arginine (R10880). Catalysed by MbtH protein: RND59_06950, RND59_14995, RND59_19565.
  Thiamin monophosphate <=> Thiamine. Thiamin monophosphate + H2O <=> Thiamine + Orthophosphate (R02135, EC 3.1.3.1, 3.1.3.100). Catalysed by alkaline phosphatase: RND59_17305; ribosome biogenesis GTPase / thiamine phosphate phosphatase: rsgA (RND59_07760).
  2-trans,6-trans-Farnesal <=> Farnesoic acid. 2-trans,6-trans-Farnesal + NAD+ + H2O <=> Farnesoic acid + NADH + H+ (R08146, EC 1.2.1.3). Catalysed by aldehyde dehydrogenase (NAD+): RND59_09550.
  5-Hydroxyisourate <=> 5-Hydroxy-2-oxo-4-ureido-2,5-dihydro-1H-imidazole-5-carboxylate. 5-Hydroxyisourate + H2O <=> 5-Hydroxy-2-oxo-4-ureido-2,5-dihydro-1H-imidazole-5-carboxylate (R06601, EC 3.5.2.17). Catalysed by 5-hydroxyisourate hydrolase: RND59_20250.
  (S)-Allantoin <=> Allantoate. (S)-Allantoin + H2O <=> Allantoate (R02425, EC 3.5.2.5). Catalysed by allantoinase: puuE (RND59_19295).
  Maleic acid <=> Fumarate (R01087, EC 5.2.1.1). Catalysed by maleate isomerase: RND59_00305.
  Starch <=> Maltodextrin. Starch + n H2O <=> (n+1) Maltodextrin (R11261, EC 3.2.1.68). Catalysed by isoamylase: glgX (RND59_18285).
  L-Threonine <=> 2-Oxobutanoate. L-Threonine <=> 2-Oxobutanoate + Ammonia (R00996, EC 4.3.1.19). Catalysed by threonine dehydratase: ilvA.
  7,8-Dihydroneopterin 3'-triphosphate <=> 6-Pyruvoyltetrahydropterin. 7,8-Dihydroneopterin 3'-triphosphate <=> 6-Pyruvoyltetrahydropterin + Triphosphate (R04286, EC 4.2.3.12). Catalysed by 6-pyruvoyltetrahydropterin/6-carboxytetrahydropterin synthase: queD.
  4-Chloro-L-lysine <=> 2-Amino-4-chloro-4-pentenoic acid. 4-Chloro-L-lysine + Reduced acceptor + Oxygen <=> 2-Amino-4-chloro-4-pentenoic acid + Acceptor + Formaldehyde + Ammonia + H2O (R12408, EC 1.14.99.-). Catalysed by 4-chloro-allylglycine synthase: RND59_04115.
  Ammonia <=> L-Glutamine. ATP + L-Glutamate + Ammonia <=> ADP + Orthophosphate + L-Glutamine (R00253, EC 6.3.1.2). Catalysed by glutamine synthetase: glnA (RND59_07270).
  (2R)-3-Sulfolactate <=> 3-Sulfopyruvate. (2R)-3-Sulfolactate + NAD+ <=> 3-Sulfopyruvate + NADH + H+ (R07136, EC 1.1.1.37). Catalysed by malate dehydrogenase: mdh.
  O-Phospho-L-homoserine <=> L-Threonine. O-Phospho-L-homoserine + H2O <=> L-Threonine + Orthophosphate (R01466, EC 4.2.3.1). Catalysed by threonine synthase: thrC (RND59_09805).
  Reduced FMN <=> FMN. Reduced FMN + NAD+ <=> FMN + NADH + H+ (R05705, EC 1.5.1.41). Catalysed by NAD(P)H-flavin reductase: fre (RND59_07620).
  5-Carboxymethyl-2-hydroxymuconate <=> 5-Carboxy-2-oxohept-3-enedioate (R04379, EC 5.3.3.10). Catalysed by 5-carboxymethyl-2-hydroxymuconate isomerase: RND59_04770.
  D-Galacturonate <=> D-Tagaturonate (R01983, EC 5.3.1.12). Catalysed by glucuronate isomerase: uxaC.
  1-Dephospho-KDO2-lipid A <=> 1-PEtN-KDO2-lipid A. Phosphatidylethanolamine + 1-Dephospho-KDO2-lipid A <=> Diacylglycerol + 1-PEtN-KDO2-lipid A (R12202, EC 2.7.8.43). Catalysed by lipid A ethanolaminephosphotransferase: RND59_16690, RND59_17540.
  3-Aminopropanal <=> beta-Alanine. 3-Aminopropanal + NAD+ + H2O <=> beta-Alanine + NADH + H+ (R00904, EC 1.2.1.3). Catalysed by aldehyde dehydrogenase (NAD+): RND59_09550.
  8-Amino-7-(carboxyamino)nonanoate <=> Dethiobiotin. 8-Amino-7-(carboxyamino)nonanoate + ATP <=> Dethiobiotin + ADP + Orthophosphate (R12934, EC 6.3.3.3). Catalysed by dethiobiotin synthetase: bioD.
  1D-myo-Inositol 3-phosphate <=> myo-Inositol. 1D-myo-Inositol 3-phosphate + H2O <=> myo-Inositol + Orthophosphate (R01187, EC 3.1.3.25). Catalysed by myo-inositol-1(or 4)-monophosphatase: suhB (RND59_02370).
  N4-Acetylaminobutanal <=> 4-Acetamidobutanoate. N4-Acetylaminobutanal + NAD+ + H2O <=> 4-Acetamidobutanoate + NADH + H+ (R05050, EC 1.2.1.3). Catalysed by aldehyde dehydrogenase (NAD+): RND59_09550.
  L-Arginine <=> Guanidinoacetate. L-Arginine + Glycine <=> L-Ornithine + Guanidinoacetate (R00565, EC 2.1.4.1). Catalysed by glycine amidinotransferase: RND59_19590.
  (S)-Malate <=> Pyruvate + CO2. (S)-Malate + NADP+ <=> Pyruvate + CO2 + NADPH + H+ (R00216, EC 1.1.1.40). Catalysed by malate dehydrogenase (oxaloacetate-decarboxylating)(NADP+): RND59_04825.
  sn-Glycerol 3-phosphate <=> 1-Acyl-sn-glycerol 3-phosphate. sn-Glycerol 3-phosphate + Acyl-CoA <=> 1-Acyl-sn-glycerol 3-phosphate + CoA (R00851, EC 2.3.1.15). Catalysed by glycerol-3-phosphate O-acyltransferase: plsB (RND59_07055).
  1-Acyl-sn-glycerol 3-phosphate <=> Phosphatidate. Phosphatidate + CoA <=> 1-Acyl-sn-glycerol 3-phosphate + Acyl-CoA (R02241, EC 2.3.1.51). Catalysed by 1-acyl-sn-glycerol-3-phosphate acyltransferase: RND59_03955.
  2,5-Dioxopentanoate <=> 2-Oxoglutarate. 2,5-Dioxopentanoate + NADP+ + H2O <=> 2-Oxoglutarate + NADPH + H+ (R00264, EC 1.2.1.3). Catalysed by aldehyde dehydrogenase (NAD+): RND59_09550.
  (S)-1-Pyrroline-5-carboxylate <=> L-Proline. L-Proline + NAD+ <=> (S)-1-Pyrroline-5-carboxylate + NADH + H+ (R01248, EC 1.5.1.2). Catalysed by pyrroline-5-carboxylate reductase: proC.
  1,6-Anhydro-N-acetyl-beta-muramate <=> N-Acetylmuramic acid 6-phosphate. ATP + 1,6-Anhydro-N-acetyl-beta-muramate + H2O <=> ADP + N-Acetylmuramic acid 6-phosphate (R12755, EC 2.7.1.170). Catalysed by anhydro-N-acetylmuramic acid kinase: RND59_02770.
  Prephenate <=> L-Arogenate. Oxaloacetate + L-Arogenate <=> L-Aspartate + Prephenate (R01731, EC 2.6.1.57). Catalysed by aromatic-amino-acid transaminase: RND59_13030, RND59_16920.
  alpha-D-Glucose 6-phosphate <=> D-Glucose 1-phosphate. D-Glucose 1-phosphate <=> alpha-D-Glucose 6-phosphate (R00959, EC 5.4.2.2). Catalysed by phosphoglucomutase: pgm.
  L-Ornithine <=> D-Ornithine (R00672, EC 5.1.1.10, 5.1.1.12). Catalysed by ornithine racemase: RND59_12825; amino-acid racemase: RND59_17590.
  L-Arogenate <=> L-Phenylalanine. L-Arogenate <=> L-Phenylalanine + H2O + CO2 (R00691, EC 4.2.1.51, 4.2.1.91). Catalysed by cyclohexadienyl dehydratase: RND59_17480; prephenate dehydratase: RND59_16415; chorismate mutase / prephenate dehydratase: pheA.
  N-Acetyl-D-glucosamine <=> N-Acetyl-D-glucosamine 6-phosphate. ATP + N-Acetyl-D-glucosamine <=> ADP + N-Acetyl-D-glucosamine 6-phosphate (R01201, EC 2.7.1.59). Catalysed by N-acetylglucosamine kinase: nagK (RND59_13620).
  L-Ornithine <=> Putrescine. L-Ornithine <=> Putrescine + CO2 (R00670, EC 4.1.1.17). Catalysed by ornithine decarboxylase: RND59_17110.

The pathway described above: Metabolic pathways - Vibrio ruber
KEGG pathway vru01100
